Glycine, serine, alanine, and threonine metabolism in Methanosarcina acetivorans C2A
Subsystem of Result_M_acetivorans_iMB745 (ankueken/SCC), a genome-scale metabolic model of Methanosarcina acetivorans C2A. It holds 5 reactions and 3 genes.
The model file names no subsystems; reactions are grouped by the subsystem or pathway that their identifiers have in BiGG, VMH, KEGG or MetaCyc, so a group may be only a fragment of its pathway.

reaction | equation | compartment | EC | gene rule | PMID
ASPKi | asp-L + ATP <=> 4-Phospho-L-aspartate + ADP | cytosol | - | MA_RS00690 [MA0131] | -
HSDx | hom-L + NAD+ <=> L-Aspartate 4-semialdehyde + H+ + NADH | cytosol | - | MA_RS13380 [MA2572] | -
THRA2i | athr-L => Acetaldehyde + Glycine | cytosol | - | glyA [MA3520] | -
THRAr | thr-L <=> Acetaldehyde + Glycine | cytosol | - | glyA [MA3520] | -
GHMT2 | Glycine + H2O + 5,10-Methylenetetrahydrofolate <=> ser-L + 5,6,7,8-Tetrahydrofolate | cytosol | - | glyA [MA3520] | -